NAD salvage pathway II (PNC IV cycle) in an organism or community that the file does not name
Subsystem of filtered-Reactions.tbl (DriesClose/Validation-PaRMMoSaHN), a genome-scale metabolic model of an organism or community that the file does not name. It holds 4 reactions and 2 genes.

1. ATP:nicotinamide-nucleotide adenylyltransferase (rxn00105_c0), EC 2.7.7.18
   ATP + Nicotinamide ribonucleotide ⇌ PPi + NAD  (cytosol)
   Genes: HFBJIN_02880
   KEGG R00137; MetaNetX MNXR95841

2. ATP:nicotinamide-nucleotide adenylyltransferase (rxn02155_c0), EC 2.7.7.18
   ATP + Nicotinate ribonucleotide ⇌ PPi + Deamido-NAD  (cytosol)
   Genes: HFBJIN_02880
   KEGG R03005; MetaNetX MNXR101978

3. deamido-NAD+:ammonia ligase (AMP-forming) (rxn00138_c0), EC 6.3.5.1
   NH3 + ATP + Deamido-NAD → PPi + 2 H+ + NAD + AMP  (cytosol)
   Genes: HFBJIN_05665
   KEGG R00189; MetaNetX MNXR101897

4. Deamido-NAD+:L-glutamine amido-ligase (AMP-forming) (rxn00190_c0), EC 6.3.5.1
   H2O + ATP + L-Glutamine + Deamido-NAD → PPi + 2 H+ + NAD + L-Glutamate + AMP  (cytosol)
   Genes: HFBJIN_05665
   KEGG R00257; MetaNetX MNXR97678

Genes: HFBJIN_02880, HFBJIN_05665